One subsystem of Gut microbiome atlas model msp_0184, a genome-scale metabolic model of Culturomica massiliensis (metagenomic species pangenome msp_0184): 3 reactions.
The model file names no subsystems; reactions are grouped by the subsystem or pathway that their identifiers have in BiGG, VMH, KEGG or MetaCyc, so a group may be only a fragment of its pathway.

- L-Alanine ⇌ D-Alanine in the cytosol. L-Alanine racemase (EC 5.1.1.1), no gene assigned.
- ATP + 2 D-Alanine → ADP + Phosphate + H+ + Ala-Ala in the cytosol. D-AlanineD-Alanine ligase (ADP-forming) (EC 6.3.2.4), no gene assigned.
- ATP + D-Alanine + (Ribitol phosphate)n ⇌ PPi + AMP + O-D-Alanyl-poly(ribitol phosphate) in the cytosol. D-Alanine:poly(ribitol phosphate) ligase (AMP-forming) (EC 6.1.1.13), no gene assigned.

Subsystem: D-Alanine metabolism